Phosphatidylethanolamine Biosynthesis PE(20:4(8Z,11Z,14Z,17Z)/24:1(15Z)) (SMP0071664, PW072680)

Organism: Mus musculus
Category: Metabolic
Propagated by homology from PW016477

Summary:
Phosphatidylethanolamines (PE) are a class of phospholipids that incorporate a phosphoric acid headgroup into a diacylglycerol backbone. They are the second most abundant phospholipid in eukaryotic cell membranes, and contrary to phosphatidylcholine, it is concentrated with phosphatidylserine in the cell membrane's inner leaflet. In the visualization, all enzymes that are dark green in colour are membrane-localized. The first pathway synthesizes phosphatidylethanolamine from ethanolamine via the Kennedy pathway. First, the cytosol-localized enzyme choline/ethanolamine kinase catalyzes the conversion of choline into phosphocholine. Second, choline-phosphate cytidylyltransferase, localized to the endoplasmic reticulum membrane, catalyzes the conversion of phosphocholine to CDP-choline. Last, choline/ethanolaminephosphotransferase catalyzes phosphatidylcholine biosynthesis from CDP-choline. It requires either magnesium or manganese ions as cofactors. Phosphatidylethanolamine is also synthesized from phosphatidylserine at the mitochondrial inner membrane by phosphatidylserine decarboxylase. Phosphatidylserine, itself, is synthesized using a base-exchange reaction with phosphatidylcholine. This reaction is catalyzed by phosphatidylserine synthase which is located in the endoplasmic reticulum membrane.

Reactions and transport:
1. L-Serine + PC(20:4(8Z,11Z,14Z,17Z)/24:1(15Z)) => PS(20:4(8Z,11Z,14Z,17Z)/24:1(15Z)) + Choline; catalysed by Phosphatidylserine synthase 1 (Ptdss1); EC 2.7.8.-
2. Transport: PS(20:4(8Z,11Z,14Z,17Z)/24:1(15Z)) [Endoplasmic Reticulum Membrane] => PS(20:4(8Z,11Z,14Z,17Z)/24:1(15Z)) [Mitochondrial Inner Membrane]
3. PS(20:4(8Z,11Z,14Z,17Z)/24:1(15Z)) => Carbon dioxide + PE(20:4(8Z,11Z,14Z,17Z)/24:1(15Z)); catalysed by Phosphatidylserine decarboxylase proenzyme, mitochondrial (Pisd)
4. Transport: PE(20:4(8Z,11Z,14Z,17Z)/24:1(15Z)) [Endoplasmic Reticulum Membrane] => PE(20:4(8Z,11Z,14Z,17Z)/24:1(15Z)) [Mitochondrial Inner Membrane]
5. Ethanolamine + Adenosine triphosphate => Adenosine diphosphate + Hydrogen Ion + O-Phosphoethanolamine; catalysed by Choline kinase alpha (Chka); EC 2.7.1.82
6. Cytidine triphosphate + O-Phosphoethanolamine => CDP-Ethanolamine + Pyrophosphate; catalysed by Ethanolamine-phosphate cytidylyltransferase (Pcyt2); EC 2.7.7.14
7. CDP-Ethanolamine + DG(20:4(8Z,11Z,14Z,17Z)/24:1(15Z)/0:0) => Cytidine monophosphate + PE(20:4(8Z,11Z,14Z,17Z)/24:1(15Z)); catalysed by Choline/ethanolaminephosphotransferase 1 (Cept1)

Linked pathways:
Phosphatidylcholine Biosynthesis via PC(20:4(8Z,11Z,14Z,17Z)/24:1(15Z))

Proteins:
Phosphatidylserine synthase 1 (Ptdss1, Q99LH2); Ethanolamine-phosphate cytidylyltransferase (Pcyt2, Q922E4); Choline kinase alpha (Chka, O54804); Choline/ethanolaminephosphotransferase 1 (Cept1, Q8BGS7); Phosphatidylserine decarboxylase proenzyme, mitochondrial (Pisd, Q8BSF4)

Metabolites:
Adenosine diphosphate; Adenosine triphosphate; CDP-Ethanolamine; Carbon dioxide; Choline; Cytidine monophosphate; Cytidine triphosphate; DG(20:4(8Z,11Z,14Z,17Z)/24:1(15Z)/0:0); Ethanolamine; Hydrogen Ion; L-Serine; O-Phosphoethanolamine; PC(20:4(8Z,11Z,14Z,17Z)/24:1(15Z)); PE(20:4(8Z,11Z,14Z,17Z)/24:1(15Z)); PS(20:4(8Z,11Z,14Z,17Z)/24:1(15Z)); Pyrophosphate